Path2Models BMID000000141829: Aminoacyl-tRNA biosynthesis
Organism: Proteus mirabilis (strain HI4320)
23 reactions and 50 genes.
The model assigns no subsystems; reactions are grouped by the KEGG pathway of their KEGG reaction, so a group may be only a fragment of its pathway. Arrows are two-way because the pipeline did not curate directions.

reaction | equation | compartment | EC | gene rule | PMID
selenophosphate:L-seryl-tRNASec selenium transferase | H(+) + phosphate + L-selenocysteinyl-tRNA(Sec) <-> selenophosphate + L-seryl-tRNA(Sec) | intracellular | 2.9.1.1 | selA [PMI3106] or MetaCyc_GJIW_3165_MONOMER | -
L-serine:tRNASec ligase (AMP-forming) | H(+) + ATP + L-serine + tRNA(Sec) <-> diphosphate(3-) + AMP + L-seryl-tRNA(Sec) | intracellular | 6.1.1.11 | serS [PMI0700] or MetaCyc_GJIW_714_MONOMER | -
L-glutamate:tRNA(Glu) ligase (AMP-forming) | ATP + L-glutamate + tRNA(Glu) <-> diphosphate(3-) + AMP + L-glutamyl-tRNA(Glu) | intracellular | 6.1.1.17, 6.1.1.24 | gltX [PMI1818] or MetaCyc_GJIW_1853_MONOMER | -
L-Isoleucine:tRNA(Ile) ligase (AMP-forming) | H(+) + diphosphate(3-) + AMP + L-isoleucyl-tRNA(Ile) <-> L-isoleucine zwitterion + ATP + tRNA(Ile) | intracellular | 6.1.1.5 | ileS [PMI0015] or MetaCyc_GJIW_15_MONOMER | -
L-Asparagine:tRNA(Asn) ligase (AMP-forming) | H(+) + diphosphate(3-) + AMP + Asn-tRNA(Asn) <-> L-asparagine zwitterion + ATP + tRNA(Asn) | intracellular | 6.1.1.22 | asnS [PMI0766] or MetaCyc_GJIW_779_MONOMER | -
L-Histidine:tRNA(His) ligase (AMP-forming) | H(+) + diphosphate(3-) + AMP + L-histidyl-tRNA(His) <-> L-histidine zwitterion + ATP + tRNA(His) | intracellular | 6.1.1.21 | hisS [PMI1844] or MetaCyc_GJIW_1880_MONOMER | -
L-Phenylalanine:tRNA(Ala) ligase (AMP-forming) | H(+) + diphosphate(3-) + AMP + L-phenylalanyl-tRNA(Phe) <-> ATP + tRNA(Phe) + L-phenylalanine | intracellular | 6.1.1.20 | pheS [PMI1038] or pheT [PMI1039] or MetaCyc_GJIW_1051_MONOMER or MetaCyc_GJIW_1052_MONOMER | -
L-Arginine:tRNA(Arg) ligase (AMP-forming) | 2 H(+) + diphosphate(3-) + AMP + Arg-tRNA(Arg) <-> ATP + L-argininium(1+) + tRNA(Arg) | intracellular | 6.1.1.19 | argS [PMI1103] or MetaCyc_GJIW_1113_MONOMER | -
L-Glutamine:tRNA(Gln) ligase (AMP-forming) | H(+) + diphosphate(3-) + AMP + Gln-tRNA(Gln) <-> ATP + L-glutamine zwitterion + tRNA(Gln) | intracellular | 6.1.1.18 | glnS [PMI0539] or MetaCyc_GJIW_553_MONOMER | -
L-Cysteine:tRNA(Cys) ligase (AMP-forming) | H(+) + ATP + L-cysteine zwitterion + tRNA(Cys) <-> diphosphate(3-) + AMP + L-cysteinyl-tRNA(Cys) | intracellular | 6.1.1.16 | cysS [PMI2158] or MetaCyc_GJIW_2196_MONOMER | -
glycine:tRNA(Gly) ligase (AMP-forming) | H(+) + diphosphate(3-) + AMP + glycyl-tRNA(Gly) <-> glycine + ATP + tRNA(Gly) | intracellular | 6.1.1.14 | glyQ [PMI2854] or glyS [PMI2855] or MetaCyc_GJIW_2911_MONOMER or MetaCyc_GJIW_2912_MONOMER | -
L-Aspartate:tRNA(Asp) ligase (AMP-forming) | ATP + L-aspartate(1-) + tRNA(Asp) <-> diphosphate(3-) + AMP + L-aspartyl-tRNA(Asn) | intracellular | 6.1.1.12, 6.1.1.23 | aspS [PMI1111] or MetaCyc_GJIW_1121_MONOMER | -
L-Serine:tRNA(Ser) ligase (AMP-forming) | H(+) + diphosphate(3-) + AMP + L-seryl-tRNA(Ser) <-> ATP + L-serine + tRNA(Ser) | intracellular | 6.1.1.11 | serS [PMI0700] or MetaCyc_GJIW_714_MONOMER | -
L-Methionine:tRNAMet ligase (AMP-forming) | H(+) + diphosphate(3-) + AMP + Met-tRNA(Met) <-> ATP + L-methionine zwitterion + tRNA(Met) | intracellular | 6.1.1.10 | metG [PMI0646] or MetaCyc_GJIW_661_MONOMER | -
L-Valine:tRNAVal ligase (AMP-forming) | H(+) + diphosphate(3-) + AMP + L-valyl-tRNA(Val) <-> L-valine zwitterion + ATP + tRNA(Val) | intracellular | 6.1.1.9 | PMI_RS17255 [PMI3462] or MetaCyc_GJIW_3547_MONOMER | -
L-Alanine:tRNA(Ala) ligase (AMP-forming) | H(+) + diphosphate(3-) + AMP + Ala-tRNA(Ala) <-> ATP + L-alanine zwitterion + tRNA(Ala) | intracellular | 6.1.1.7 | alaS [PMI0376] or MetaCyc_GJIW_372_MONOMER | -
L-Lysine:tRNALys ligase (AMP-forming) | H(+) + ATP + L-lysinium(1+) + MNXM95609 <-> diphosphate(3-) + AMP + L-lysyl-tRNA(Lys) | intracellular | 6.1.1.6 | lysS [PMI2008] or epmA [PMI3589] or MetaCyc_GJIW_2045_MONOMER or MetaCyc_GJIW_3677_MONOMER | -
L-Leucine:tRNA(Leu) ligase (AMP-forming) | H(+) + diphosphate(3-) + AMP + Leu-tRNA(Leu) <-> L-leucine zwitterion + ATP + tRNA(Leu) | intracellular | 6.1.1.4 | leuS [PMI0433] or MetaCyc_GJIW_439_MONOMER | -
L-Threonine:tRNA(Thr) ligase (AMP-forming) | H(+) + diphosphate(3-) + AMP + L-threonyl-tRNA(Thr) <-> L-threonine zwitterion + ATP + tRNA(Thr) | intracellular | 6.1.1.3 | thrS [PMI1034] or MetaCyc_GJIW_1047_MONOMER | -
L-Tryptophan -tRNA(Trp) ligase (AMP-forming) | H(+) + diphosphate(3-) + AMP + L-tryptophyl-tRNA(Trp) <-> ATP + tRNA(Trp) + L-tryptophan zwitterion | intracellular | 6.1.1.2 | trpS [PMI1728] or trpS [PMI3032] or MetaCyc_GJIW_1752_MONOMER or MetaCyc_GJIW_3090_MONOMER | -
L-Tyrosine:tRNA(Tyr) ligase (AMP-forming) | H(+) + diphosphate(3-) + AMP + L-tyrosyl-tRNA(Tyr) <-> ATP + L-tyrosine zwitterion + tRNA(Tyr) | intracellular | 6.1.1.1 | tyrS [PMI1386] or MetaCyc_GJIW_1395_MONOMER | -
L-proline:tRNA(Pro) ligase (AMP-forming) | H(+) + diphosphate(3-) + AMP + L-prolyl-tRNA(Pro) <-> L-proline + ATP + tRNA(Pro) | intracellular | 6.1.1.15 | proS [PMI2264] or MetaCyc_GJIW_2306_MONOMER | -
10-Formyltetrahydrofolate:L-methionyl-tRNA N-formyltransferase | (6S)-5,6,7,8-tetrahydrofolate + N-formylmethionyl-tRNA(fMet) <-> 10-formyltetrahydrofolate(2-) + Met-tRNA(Met) | intracellular | 2.1.2.9 | fmt [PMI3287] | -

Genes: selA, MetaCyc_GJIW_3165_MONOMER, fmt, gltX, MetaCyc_GJIW_1853_MONOMER, ileS, MetaCyc_GJIW_15_MONOMER, asnS, MetaCyc_GJIW_779_MONOMER, hisS, MetaCyc_GJIW_1880_MONOMER, pheS, pheT, MetaCyc_GJIW_1051_MONOMER, MetaCyc_GJIW_1052_MONOMER, argS, MetaCyc_GJIW_1113_MONOMER, glnS, MetaCyc_GJIW_553_MONOMER, cysS, MetaCyc_GJIW_2196_MONOMER, glyQ, glyS, MetaCyc_GJIW_2911_MONOMER, MetaCyc_GJIW_2912_MONOMER, aspS, MetaCyc_GJIW_1121_MONOMER, serS, MetaCyc_GJIW_714_MONOMER, metG, MetaCyc_GJIW_661_MONOMER, PMI_RS17255, MetaCyc_GJIW_3547_MONOMER, alaS, MetaCyc_GJIW_372_MONOMER, lysS, epmA, MetaCyc_GJIW_2045_MONOMER, MetaCyc_GJIW_3677_MONOMER, leuS, MetaCyc_GJIW_439_MONOMER, thrS, MetaCyc_GJIW_1047_MONOMER, trpS, MetaCyc_GJIW_1752_MONOMER, MetaCyc_GJIW_3090_MONOMER, tyrS, MetaCyc_GJIW_1395_MONOMER, proS, MetaCyc_GJIW_2306_MONOMER